Pathway: Microbial metabolism in diverse environments - Halomonas sp. 'Soap Lake #7' (part 1 of 3)
KEGG pathway haso01120
Organism: Halomonas sp. 'Soap Lake #7' (Prokaryotes > Bacteria > other Gammaproteobacteria > Halomonas)
Projected from a reference pathway through KEGG orthologs, so not all of it need apply to this organism.
Only part of this genome's gene assignments is listed here.
Class: Pathway map

[Benzoate degradation, benzoate => catechol / methylbenzoate => methylcatechol (module M00551, complete in this genome)]
(1) Benzoate <=> (1R,6S)-1,6-Dihydroxycyclohexa-2,4-diene-1-carboxylate. Benzoate + NADH + H+ + Oxygen <=> (1R,6S)-1,6-Dihydroxycyclohexa-2,4-diene-1-carboxylate + NAD+ (R05621, EC 1.14.12.10). Catalysed by benzoate/toluate 1,2-dioxygenase subunit alpha: B2G49_18155; benzoate/toluate 1,2-dioxygenase subunit beta: B2G49_18150.
(2) (1R,6S)-1,6-Dihydroxycyclohexa-2,4-diene-1-carboxylate <=> Catechol. (1R,6S)-1,6-Dihydroxycyclohexa-2,4-diene-1-carboxylate + NAD+ <=> Catechol + NADH + CO2 + H+ (R00813, EC 1.3.1.25). Catalysed by dihydroxycyclohexadiene carboxylate dehydrogenase: benD (B2G49_18140).
(3) New starting compound: Toluate <=> cis-1,2-Dihydroxy-4-methylcyclohexa-3,5-diene-1-carboxylate. Toluate + Oxygen + NADH + H+ <=> cis-1,2-Dihydroxy-4-methylcyclohexa-3,5-diene-1-carboxylate + NAD+ (R05290, EC 1.14.12.-). Catalysed by benzoate/toluate 1,2-dioxygenase subunit alpha: B2G49_18155; benzoate/toluate 1,2-dioxygenase subunit beta: B2G49_18150.
(4) cis-1,2-Dihydroxy-4-methylcyclohexa-3,5-diene-1-carboxylate <=> 4-Methylcatechol. cis-1,2-Dihydroxy-4-methylcyclohexa-3,5-diene-1-carboxylate + NAD+ <=> 4-Methylcatechol + CO2 + NADH + H+ (R05292, EC 1.3.1.67). Catalysed by dihydroxycyclohexadiene carboxylate dehydrogenase: benD.
(5) New starting compound: o-Toluate <=> 1,2-Dihydroxy-6-methylcyclohexa-3,5-dienecarboxylate. o-Toluate + Oxygen + NADH + H+ <=> 1,2-Dihydroxy-6-methylcyclohexa-3,5-dienecarboxylate + NAD+ (R05428, EC 1.14.12.-). Catalysed by benzoate/toluate 1,2-dioxygenase subunit alpha: B2G49_18155; benzoate/toluate 1,2-dioxygenase subunit beta: B2G49_18150.
(6) 1,2-Dihydroxy-6-methylcyclohexa-3,5-dienecarboxylate <=> 2,3-Dihydroxytoluene. 1,2-Dihydroxy-6-methylcyclohexa-3,5-dienecarboxylate + NAD+ <=> 2,3-Dihydroxytoluene + NADH + CO2 + H+ (R05314, EC 1.3.1.68). Catalysed by dihydroxycyclohexadiene carboxylate dehydrogenase: benD.
(7) New starting compound: m-Methylbenzoate <=> 1,6-Dihydroxy-5-methylcyclohexa-2,4-dienecarboxylate. m-Methylbenzoate + NADH + Oxygen + H+ <=> 1,6-Dihydroxy-5-methylcyclohexa-2,4-dienecarboxylate + NAD+ (R05665, EC 1.14.12.-). Catalysed by benzoate/toluate 1,2-dioxygenase subunit alpha: B2G49_18155; benzoate/toluate 1,2-dioxygenase subunit beta: B2G49_18150.
(8) 1,6-Dihydroxy-5-methylcyclohexa-2,4-dienecarboxylate <=> 2,3-Dihydroxytoluene. 1,6-Dihydroxy-5-methylcyclohexa-2,4-dienecarboxylate + NAD+ <=> 2,3-Dihydroxytoluene + CO2 + NADH + H+ (R05309, EC 1.3.1.-). Catalysed by dihydroxycyclohexadiene carboxylate dehydrogenase: benD.

[Nicotinate degradation, nicotinate => fumarate (module M00622, complete in this genome)]
(1) Nicotinate <=> 6-Hydroxynicotinate. Nicotinate + H2O + 2 Ferricytochrome <=> 6-Hydroxynicotinate + 2 Ferrocytochrome + 2 H+ (R09473, EC 1.17.2.1). Catalysed by nicotinate dehydrogenase subunit A: B2G49_16080; nicotinate dehydrogenase subunit B: B2G49_16075, B2G49_16110.
(2) 6-Hydroxynicotinate <=> 2,5-Dihydroxypyridine. 6-Hydroxynicotinate + NADH + Oxygen + H+ <=> 2,5-Dihydroxypyridine + NAD+ + CO2 + H2O (R08764, EC 1.14.13.114). Catalysed by 6-hydroxynicotinate 3-monooxygenase: B2G49_16085.
(3) 2,5-Dihydroxypyridine <=> N-Formylmaleamic acid. 2,5-Dihydroxypyridine + Oxygen <=> N-Formylmaleamic acid (R09125, EC 1.13.11.9). Catalysed by 2,5-dihydroxypyridine 5,6-dioxygenase: B2G49_16060.
(4) N-Formylmaleamic acid <=> Maleamate. N-Formylmaleamic acid + H2O <=> Maleamate + Formate (R09126, EC 3.5.1.106). Catalysed by N-formylmaleamate deformylase: B2G49_16090.
(5) Maleamate <=> Maleic acid. Maleic acid + Ammonia <=> Maleamate + H2O (R03540, EC 3.5.1.107). Catalysed by maleamate amidohydrolase: B2G49_16100.
(6) Maleic acid <=> Fumarate (R01087, EC 5.2.1.1). Catalysed by maleate isomerase: B2G49_16095.

[Methylcitrate cycle (module M00982, complete in this genome)]
(1) Oxaloacetate + Propanoyl-CoA <=> 2-Methylcitrate. 2-Methylcitrate + CoA <=> Propanoyl-CoA + Oxaloacetate + H2O (R00931, EC 2.3.3.5). Catalysed by 2-methylcitrate synthase: B2G49_10370.
(2) 2-Methylcitrate <=> 2-Methyl-trans-aconitate. 2-Methylcitrate <=> 2-Methyl-trans-aconitate + H2O (R11263, EC 4.2.1.117). Catalysed by 2-methylcitrate dehydratase (2-methyl-trans-aconitate forming): B2G49_10365.
(3) 2-Methyl-trans-aconitate <=> (Z)-But-2-ene-1,2,3-tricarboxylate (R11264, EC 5.3.3.-). Catalysed by 2-methylaconitate isomerase: B2G49_10360.
(4) (Z)-But-2-ene-1,2,3-tricarboxylate <=> (2S,3R)-3-Hydroxybutane-1,2,3-tricarboxylate. (2S,3R)-3-Hydroxybutane-1,2,3-tricarboxylate <=> (Z)-But-2-ene-1,2,3-tricarboxylate + H2O (R04425, EC 4.2.1.99). Catalysed by aconitate hydratase 2 / 2-methylisocitrate dehydratase: B2G49_08095; aconitate hydratase A / 2-methylisocitrate dehydratase: B2G49_21090.
(5) (2S,3R)-3-Hydroxybutane-1,2,3-tricarboxylate <=> Succinate. (2S,3R)-3-Hydroxybutane-1,2,3-tricarboxylate <=> Pyruvate + Succinate (R00409, EC 4.1.3.30). Catalysed by isocitrate/methylisocitrate lyase: B2G49_03365; methylisocitrate lyase: B2G49_10375.
(6) Succinate <=> Fumarate. Quinone + Succinate <=> Hydroquinone + Fumarate (R02164, EC 1.3.5.1). Catalysed by succinate dehydrogenase flavoprotein subunit: B2G49_03155; succinate dehydrogenase iron-sulfur subunit: sdhB (B2G49_03160); succinate dehydrogenase cytochrome b subunit: B2G49_03145; succinate dehydrogenase membrane anchor subunit: B2G49_03150; succinate dehydrogenase flavoprotein subunit: B2G49_15210; succinate dehydrogenase iron-sulfur subunit: B2G49_15205; succinate dehydrogenase subunit C: B2G49_15200; succinate dehydrogenase subunit D: B2G49_15195.
(7) Fumarate <=> (S)-Malate. (S)-Malate <=> Fumarate + H2O (R01082, EC 4.2.1.2). Catalysed by fumarate hydratase, class I: B2G49_07055; fumarate hydratase, class II: aspA (B2G49_08245).
(8) (S)-Malate <=> Oxaloacetate. (S)-Malate + NAD+ <=> Oxaloacetate + NADH + H+ (R00342, EC 1.1.1.37). Catalysed by malate dehydrogenase: B2G49_04050.

[Ectoine biosynthesis, aspartate => ectoine (module M00033, complete in this genome)]
(1) L-Aspartate <=> 4-Phospho-L-aspartate. ATP + L-Aspartate <=> ADP + 4-Phospho-L-aspartate (R00480, EC 2.7.2.4). Catalysed by aspartate kinase: B2G49_12885.
(2) 4-Phospho-L-aspartate <=> L-Aspartate 4-semialdehyde. L-Aspartate 4-semialdehyde + Orthophosphate + NADP+ <=> 4-Phospho-L-aspartate + NADPH + H+ (R02291, EC 1.2.1.11). Catalysed by aspartate-semialdehyde dehydrogenase: B2G49_08380.
(3) L-Aspartate 4-semialdehyde <=> L-2,4-Diaminobutanoate. L-Glutamate + L-Aspartate 4-semialdehyde <=> 2-Oxoglutarate + L-2,4-Diaminobutanoate (R06977, EC 2.6.1.76). Catalysed by diaminobutyrate-2-oxoglutarate transaminase: B2G49_07210; L-2,4-diaminobutyrate transaminase: B2G49_12665, B2G49_15575.
(4) L-2,4-Diaminobutanoate <=> N(gamma)-Acetyldiaminobutyrate. L-2,4-Diaminobutanoate + Acetyl-CoA <=> N(gamma)-Acetyldiaminobutyrate + CoA (R06978, EC 2.3.1.178). Catalysed by L-2,4-diaminobutyric acid acetyltransferase: B2G49_00810, B2G49_07205.
(5) N(gamma)-Acetyldiaminobutyrate <=> Ectoine. N(gamma)-Acetyldiaminobutyrate <=> H2O + Ectoine (R06979, EC 4.2.1.108). Catalysed by L-ectoine synthase: B2G49_00805, B2G49_07215.

[Pentose phosphate pathway, non-oxidative phase, fructose-6P => ribose-5P (module M00007, complete in this genome)]
(1) D-Fructose 6-phosphate + D-Glyceraldehyde 3-phosphate <=> D-Erythrose 4-phosphate + D-Xylulose 5-phosphate (R01067, EC 2.2.1.1). Catalysed by transketolase: B2G49_19335.
(2) D-Erythrose 4-phosphate + D-Fructose 6-phosphate <=> Sedoheptulose 7-phosphate + D-Glyceraldehyde 3-phosphate. Sedoheptulose 7-phosphate + D-Glyceraldehyde 3-phosphate <=> D-Erythrose 4-phosphate + D-Fructose 6-phosphate (R08575, EC 2.2.1.2). Catalysed by transaldolase: B2G49_10190.
(3) Sedoheptulose 7-phosphate + D-Glyceraldehyde 3-phosphate <=> D-Ribose 5-phosphate + D-Xylulose 5-phosphate (R01641, EC 2.2.1.1). Catalysed by transketolase: B2G49_19335.
(4) D-Xylulose 5-phosphate <=> D-Ribulose 5-phosphate. D-Ribulose 5-phosphate <=> D-Xylulose 5-phosphate (R01529, EC 5.1.3.1). Catalysed by ribulose-phosphate 3-epimerase: B2G49_04020.
(5) D-Ribulose 5-phosphate <=> D-Ribose 5-phosphate. D-Ribose 5-phosphate <=> D-Ribulose 5-phosphate (R01056, EC 5.3.1.6). Catalysed by ribose 5-phosphate isomerase A: B2G49_19160.

[Entner-Doudoroff pathway, glucose-6P => glyceraldehyde-3P + pyruvate (module M00008, complete in this genome)]
(1) beta-D-Glucose 6-phosphate <=> D-Glucono-1,5-lactone 6-phosphate. beta-D-Glucose 6-phosphate + NADP+ <=> D-Glucono-1,5-lactone 6-phosphate + NADPH + H+ (R02736, EC 1.1.1.363, 1.1.1.49). Catalysed by glucose-6-phosphate 1-dehydrogenase: B2G49_09580.
(2) D-Glucono-1,5-lactone 6-phosphate <=> 6-Phospho-D-gluconate. D-Glucono-1,5-lactone 6-phosphate + H2O <=> 6-Phospho-D-gluconate (R02035, EC 3.1.1.31). Catalysed by 6-phosphogluconolactonase: B2G49_09575.
(3) 6-Phospho-D-gluconate <=> 2-Dehydro-3-deoxy-6-phospho-D-gluconate. 6-Phospho-D-gluconate <=> 2-Dehydro-3-deoxy-6-phospho-D-gluconate + H2O (R02036, EC 4.2.1.12). Catalysed by phosphogluconate dehydratase: B2G49_09525.
(4) 2-Dehydro-3-deoxy-6-phospho-D-gluconate <=> D-Glyceraldehyde 3-phosphate + Pyruvate (R05605, EC 4.1.2.14). Catalysed by 2-dehydro-3-deoxyphosphogluconate aldolase / (4S)-4-hydroxy-2-oxoglutarate aldolase: B2G49_09570.

[Catechol ortho-cleavage, catechol => 3-oxoadipate (module M00568, complete in this genome)]
(1) Catechol <=> cis,cis-Muconate. Catechol + Oxygen <=> cis,cis-Muconate (R00817, EC 1.13.11.1). Catalysed by catechol 1,2-dioxygenase: B2G49_18130, B2G49_18160.
(2) cis,cis-Muconate <=> (S)-5-Oxo-2,5-dihydrofuran-2-acetate (R06989, EC 5.5.1.1). Catalysed by muconate cycloisomerase: B2G49_18170.
(3) (S)-5-Oxo-2,5-dihydrofuran-2-acetate <=> 2-Oxo-2,3-dihydrofuran-5-acetate (R06990, EC 5.3.3.4). Catalysed by muconolactone D-isomerase: B2G49_18165.
(4) 2-Oxo-2,3-dihydrofuran-5-acetate <=> 3-Oxoadipate. 2-Oxo-2,3-dihydrofuran-5-acetate + H2O <=> 3-Oxoadipate (R02991, EC 3.1.1.24). Catalysed by 3-oxoadipate enol-lactonase / 4-carboxymuconolactone decarboxylase: B2G49_18405.

[Dissimilatory nitrate reduction, nitrate => ammonia (module M00530, complete in this genome)]
(1) Nitrate <=> Nitrite. Nitrite + Acceptor + H2O <=> Nitrate + Reduced acceptor (R00798, EC 1.7.99.-). Catalysed by nitrate reductase / nitrite oxidoreductase, alpha subunit: B2G49_15300; nitrate reductase / nitrite oxidoreductase, beta subunit: B2G49_15295; nitrate reductase gamma subunit: B2G49_15285. Alternatively: Nitrate + Hydroquinone <=> Nitrite + Quinone + H2O (R09497, EC 1.7.5.1). Catalysed by nitrate reductase / nitrite oxidoreductase, alpha subunit: B2G49_15300; nitrate reductase / nitrite oxidoreductase, beta subunit: B2G49_15295; nitrate reductase gamma subunit: B2G49_15285.
(2) Nitrite <=> Ammonia. Ammonia + 3 NAD+ + 2 H2O <=> Nitrite + 3 NADH + 3 H+ (R00787, EC 1.7.1.15, 1.7.1.4). Catalysed by nitrite reductase (NADH) large subunit: B2G49_01705; nitrite reductase (NADH) small subunit: B2G49_01700; nitrite reductase [NAD(P)H] large subunit: B2G49_01710.

[Ectoine degradation, ectoine => aspartate (module M00919, complete in this genome)]
(1) Ectoine <=> N(alpha)-Acetyl-L-2,4-diaminobutyrate. Ectoine + H2O <=> N(alpha)-Acetyl-L-2,4-diaminobutyrate (R09800, EC 3.5.4.44). Catalysed by ectoine hydrolase: B2G49_12685.
(2) N(alpha)-Acetyl-L-2,4-diaminobutyrate <=> L-2,4-Diaminobutanoate. N(alpha)-Acetyl-L-2,4-diaminobutyrate + H2O <=> L-2,4-Diaminobutanoate + Acetate (R09801, EC 3.5.1.125). Catalysed by N2-acetyl-L-2,4-diaminobutanoate deacetylase: B2G49_12680.
(3) L-2,4-Diaminobutanoate <=> L-Aspartate 4-semialdehyde. Reaction R06977 (B2G49_07210, B2G49_12665, B2G49_15575), as in step 3 of module M00033.
(4) L-Aspartate 4-semialdehyde <=> L-Aspartate. Reaction R09805.

[Phosphate acetyltransferase-acetate kinase pathway, acetyl-CoA => acetate (module M00579, complete in this genome)]
(1) Acetyl-CoA <=> Acetyl phosphate. Acetyl-CoA + Orthophosphate <=> CoA + Acetyl phosphate (R00230, EC 2.3.1.8). Catalysed by phosphate acetyltransferase: B2G49_06485; phosphate acetyltransferase: B2G49_02045.
(2) Acetyl phosphate <=> Acetate. ATP + Acetate <=> ADP + Acetyl phosphate (R00315, EC 2.7.2.1). Catalysed by acetate kinase: B2G49_02050, B2G49_06490.

[Reductive pentose phosphate cycle (Calvin cycle) (module M00165, partly present)]
(1) CO2 + D-Ribulose 1,5-bisphosphate <=> 3-Phospho-D-glycerate. Reaction R00024.
(2) 3-Phospho-D-glycerate <=> 3-Phospho-D-glyceroyl phosphate. ATP + 3-Phospho-D-glycerate <=> ADP + 3-Phospho-D-glyceroyl phosphate (R01512, EC 2.7.2.3). Catalysed by phosphoglycerate kinase: B2G49_19315.
(3) 3-Phospho-D-glyceroyl phosphate <=> D-Glyceraldehyde 3-phosphate. D-Glyceraldehyde 3-phosphate + Orthophosphate + NAD+ <=> 3-Phospho-D-glyceroyl phosphate + NADH + H+ (R01061, EC 1.2.1.12). Catalysed by glyceraldehyde 3-phosphate dehydrogenase (phosphorylating): B2G49_08715, B2G49_09650.
(4) D-Glyceraldehyde 3-phosphate <=> Glycerone phosphate (R01015, EC 5.3.1.1). Catalysed by triosephosphate isomerase (TIM): B2G49_20915.
(5) D-Glyceraldehyde 3-phosphate + Glycerone phosphate <=> D-Fructose 1,6-bisphosphate. D-Fructose 1,6-bisphosphate <=> Glycerone phosphate + D-Glyceraldehyde 3-phosphate (R01068, EC 4.1.2.13). Catalysed by fructose-bisphosphate aldolase, class II: B2G49_19310.
(6) D-Fructose 1,6-bisphosphate <=> D-Fructose 6-phosphate. Reaction R00762.
(7) D-Fructose 6-phosphate + D-Glyceraldehyde 3-phosphate <=> D-Erythrose 4-phosphate + D-Xylulose 5-phosphate. Reaction R01067 (B2G49_19335), as in step 1 of module M00007.
(8) D-Erythrose 4-phosphate + Glycerone phosphate <=> Sedoheptulose 1,7-bisphosphate. Sedoheptulose 1,7-bisphosphate <=> Glycerone phosphate + D-Erythrose 4-phosphate (R01829, EC 4.1.2.13). Catalysed by fructose-bisphosphate aldolase, class II: B2G49_19310.
(9) From the product of step 7: D-Erythrose 4-phosphate + D-Fructose 6-phosphate <=> Sedoheptulose 7-phosphate + D-Glyceraldehyde 3-phosphate. Reaction R08575 (B2G49_10190), as in step 2 of module M00007.
(10) From the product of step 8: Sedoheptulose 1,7-bisphosphate <=> Sedoheptulose 7-phosphate. Reaction R01845.
(11) Sedoheptulose 7-phosphate + D-Glyceraldehyde 3-phosphate <=> D-Ribose 5-phosphate + D-Xylulose 5-phosphate. Reaction R01641 (B2G49_19335), as in step 3 of module M00007.
(12) D-Ribose 5-phosphate <=> D-Ribulose 5-phosphate. Reaction R01056 (B2G49_19160), as in step 5 of module M00007.
(13) From the product of step 11: D-Xylulose 5-phosphate <=> D-Ribulose 5-phosphate. Reaction R01529 (B2G49_04020), as in step 4 of module M00007.
(14) D-Ribulose 5-phosphate <=> D-Ribulose 1,5-bisphosphate. ATP + D-Ribulose 5-phosphate <=> ADP + D-Ribulose 1,5-bisphosphate (R01523, EC 2.7.1.19). Catalysed by phosphoribulokinase: B2G49_11060.

[Pentose phosphate pathway (Pentose phosphate cycle) (module M00004, partly present)]
(1) beta-D-Glucose 6-phosphate <=> D-Glucono-1,5-lactone 6-phosphate. Reaction R02736 (B2G49_09580), as in step 1 of module M00008. Alternatively: beta-D-Glucose 6-phosphate + NAD+ <=> D-Glucono-1,5-lactone 6-phosphate + NADH + H+ (R10907, EC 1.1.1.363). Catalysed by glucose-6-phosphate 1-dehydrogenase: B2G49_09580.
(2) D-Glucono-1,5-lactone 6-phosphate <=> 6-Phospho-D-gluconate. Reaction R02035 (B2G49_09575), as in step 2 of module M00008.
(3) 6-Phospho-D-gluconate <=> D-Ribulose 5-phosphate. Reaction R01528 or R10221.
(4) D-Ribulose 5-phosphate <=> D-Xylulose 5-phosphate. Reaction R01529 (B2G49_04020), as in step 4 of module M00007.
(5) From the product of step 3: D-Ribulose 5-phosphate <=> D-Ribose 5-phosphate. Reaction R01056 (B2G49_19160), as in step 5 of module M00007.
(6) D-Ribose 5-phosphate + D-Xylulose 5-phosphate <=> Sedoheptulose 7-phosphate + D-Glyceraldehyde 3-phosphate. Reaction R01641 (B2G49_19335), as in step 3 of module M00007.
(7) Sedoheptulose 7-phosphate + D-Glyceraldehyde 3-phosphate <=> D-Erythrose 4-phosphate + D-Fructose 6-phosphate. Reaction R08575 (B2G49_10190), as in step 2 of module M00007.
(8) D-Erythrose 4-phosphate + D-Xylulose 5-phosphate <=> D-Fructose 6-phosphate + D-Glyceraldehyde 3-phosphate. Reaction R01067 (B2G49_19335), as in step 1 of module M00007.
(9) D-Fructose 6-phosphate <=> alpha-D-Glucose 6-phosphate. alpha-D-Glucose 6-phosphate <=> D-Fructose 6-phosphate (R13199, EC 5.3.1.9). Catalysed by glucose-6-phosphate isomerase: B2G49_04840, B2G49_09685.
(10) alpha-D-Glucose 6-phosphate <=> beta-D-Glucose 6-phosphate (R02739, EC 5.1.3.15, 5.3.1.9). Catalysed by glucose-6-phosphate 1-epimerase: B2G49_03295; glucose-6-phosphate isomerase: B2G49_04840, B2G49_09685.

[Reductive citrate cycle (Arnon-Buchanan cycle) (module M00173, partly present)]
(1) Acetyl-CoA <=> Pyruvate. Reaction R01196 or R10866.
(2) Pyruvate <=> Phosphoenolpyruvate. ATP + Pyruvate + H2O <=> AMP + Phosphoenolpyruvate + Orthophosphate (R00199, EC 2.7.9.2). Catalysed by pyruvate, water dikinase: B2G49_08115.
(3) Phosphoenolpyruvate <=> Oxaloacetate. Orthophosphate + Oxaloacetate <=> H2O + Phosphoenolpyruvate + CO2 (R00345, EC 4.1.1.31). Catalysed by phosphoenolpyruvate carboxylase: B2G49_05715.
(4) Oxaloacetate <=> (S)-Malate. Reaction R00342 (B2G49_04050), as in step 8 of module M00982.
(5) (S)-Malate <=> Fumarate. Reaction R01082 (B2G49_07055, aspA), as in step 7 of module M00982.
(6) Fumarate <=> Succinate. Reaction R02164 (B2G49_03155, sdhB, B2G49_03145, B2G49_03150, B2G49_15210, B2G49_15205, B2G49_15200, B2G49_15195), as in step 6 of module M00982.
(7) Succinate <=> Succinyl-CoA. ATP + Succinate + CoA <=> ADP + Orthophosphate + Succinyl-CoA (R00405, EC 6.2.1.5). Catalysed by succinyl-CoA synthetase alpha subunit: B2G49_03185; succinyl-CoA synthetase beta subunit: B2G49_03180.
(8) Succinyl-CoA <=> 2-Oxoglutarate. Reaction R01197.
(9) 2-Oxoglutarate <=> Isocitrate. Isocitrate + NADP+ <=> 2-Oxoglutarate + CO2 + NADPH + H+ (R00267, EC 1.1.1.42). Catalysed by isocitrate dehydrogenase: B2G49_03405.
(10) Isocitrate <=> cis-Aconitate. Isocitrate <=> cis-Aconitate + H2O (R01900, EC 4.2.1.3). Catalysed by aconitate hydratase: B2G49_21090; aconitate hydratase 2 / 2-methylisocitrate dehydratase: B2G49_08095.
(11) cis-Aconitate <=> Citrate. Citrate <=> cis-Aconitate + H2O (R01325, EC 4.2.1.3). Catalysed by aconitate hydratase: B2G49_21090; aconitate hydratase 2 / 2-methylisocitrate dehydratase: B2G49_08095.
(12) Citrate <=> (3S)-Citryl-CoA. Reaction R01322.
(13) (3S)-Citryl-CoA <=> Oxaloacetate + Acetyl-CoA. Reaction R00354.

[Phenylacetate degradation, phenylaxetate => acetyl-CoA/succinyl-CoA (module M00878, partly present)]
(1) Phenylacetic acid <=> Phenylacetyl-CoA. ATP + Phenylacetic acid + CoA <=> AMP + Diphosphate + Phenylacetyl-CoA (R02539, EC 6.2.1.30). Catalysed by phenylacetate-CoA ligase: B2G49_16870.
(2) Phenylacetyl-CoA <=> 2-(1,2-Epoxy-1,2-dihydrophenyl)acetyl-CoA. Phenylacetyl-CoA + Oxygen + NADPH + H+ <=> 2-(1,2-Epoxy-1,2-dihydrophenyl)acetyl-CoA + H2O + NADP+ (R09838, EC 1.14.13.149). Catalysed by ring-1,2-phenylacetyl-CoA epoxidase subunit PaaA: B2G49_16875; ring-1,2-phenylacetyl-CoA epoxidase subunit PaaB: B2G49_16880; ring-1,2-phenylacetyl-CoA epoxidase subunit PaaC: B2G49_16885.
(3) 2-(1,2-Epoxy-1,2-dihydrophenyl)acetyl-CoA <=> 2-Oxepin-2(3H)-ylideneacetyl-CoA (R09837, EC 5.3.3.18). Catalysed by 2-(1,2-epoxy-1,2-dihydrophenyl)acetyl-CoA isomerase: B2G49_16850, B2G49_17465.
(4) 2-Oxepin-2(3H)-ylideneacetyl-CoA <=> 3-Oxo-5,6-dehydrosuberyl-CoA semialdehyde. 2-Oxepin-2(3H)-ylideneacetyl-CoA + H2O <=> 3-Oxo-5,6-dehydrosuberyl-CoA semialdehyde (R09836, EC 3.3.2.12). Catalysed by oxepin-CoA hydrolase / 3-oxo-5,6-dehydrosuberyl-CoA semialdehyde dehydrogenase: B2G49_16900.
(5) 3-Oxo-5,6-dehydrosuberyl-CoA semialdehyde <=> 3-Oxo-5,6-dehydrosuberyl-CoA. 3-Oxo-5,6-dehydrosuberyl-CoA semialdehyde + NADP+ + H2O <=> 3-Oxo-5,6-dehydrosuberyl-CoA + NADPH + H+ (R09820, EC 1.2.1.91). Catalysed by oxepin-CoA hydrolase / 3-oxo-5,6-dehydrosuberyl-CoA semialdehyde dehydrogenase: B2G49_16900.
(6) 3-Oxo-5,6-dehydrosuberyl-CoA <=> 5-Carboxy-2-pentenoyl-CoA. 3-Oxo-5,6-dehydrosuberyl-CoA + CoA <=> 5-Carboxy-2-pentenoyl-CoA + Acetyl-CoA (R09839, EC 2.3.1.223). Catalysed by 3-oxo-5,6-didehydrosuberyl-CoA/3-oxoadipyl-CoA thiolase: B2G49_09430; 2-(1,2-epoxy-1,2-dihydrophenyl)acetyl-CoA isomerase: B2G49_16850, B2G49_17465.
(7) 5-Carboxy-2-pentenoyl-CoA <=> (3S)-3-Hydroxyadipyl-CoA. 5-Carboxy-2-pentenoyl-CoA + H2O <=> (3S)-3-Hydroxyadipyl-CoA (R06942, EC 4.2.1.17). Catalysed by enoyl-CoA hydratase: B2G49_16845; 3-hydroxyacyl-CoA dehydrogenase / enoyl-CoA hydratase / 3-hydroxybutyryl-CoA epimerase / enoyl-CoA isomerase: B2G49_09960.
(8) (3S)-3-Hydroxyadipyl-CoA <=> 3-Oxoadipyl-CoA. (3S)-3-Hydroxyadipyl-CoA + NAD+ <=> 3-Oxoadipyl-CoA + NADH + H+ (R06941, EC 1.1.1.157, 1.1.1.35). Catalysed by 3-hydroxybutyryl-CoA dehydrogenase: B2G49_02895, B2G49_16855; 3-hydroxyacyl-CoA dehydrogenase / enoyl-CoA hydratase / 3-hydroxybutyryl-CoA epimerase / enoyl-CoA isomerase: B2G49_09960.
(9) 3-Oxoadipyl-CoA <=> Succinyl-CoA. Succinyl-CoA + Acetyl-CoA <=> CoA + 3-Oxoadipyl-CoA (R00829, EC 2.3.1.16, 2.3.1.174). Catalysed by acetyl-CoA acyltransferase: B2G49_09955, B2G49_18280; 3-oxo-5,6-didehydrosuberyl-CoA/3-oxoadipyl-CoA thiolase: B2G49_09430; 3-oxoadipyl-CoA thiolase: B2G49_16865, B2G49_18410.

[Lysine degradation, bacteria, L-lysine => glutarate => succinate/acetyl-CoA (module M00957, partly present)]
(1) L-Lysine <=> 5-Aminopentanamide. Reaction R00449.
(2) 5-Aminopentanamide <=> 5-Aminopentanoate. Reaction R02273.
(3) 5-Aminopentanoate <=> 5-Oxopentanoate. 5-Aminopentanoate + 2-Oxoglutarate <=> 5-Oxopentanoate + L-Glutamate (R02274, EC 2.6.1.48). Catalysed by 4-aminobutyrate aminotransferase / (S)-3-amino-2-methylpropionate transaminase / 5-aminovalerate transaminase: B2G49_11390, B2G49_13030, B2G49_15410.
(4) 5-Oxopentanoate <=> Glutarate. 5-Oxopentanoate + NAD+ + H2O <=> Glutarate + NADH + H+ (R02401, EC 1.2.1.20). Catalysed by succinate-semialdehyde dehydrogenase / glutarate-semialdehyde dehydrogenase: B2G49_02435, gabD (B2G49_06560), gabD (B2G49_11395), gabD (B2G49_15415), gabD (B2G49_17240).
(5) Glutarate + 2-Oxoglutarate <=> (S)-2-Hydroxyglutarate + Succinate. Glutarate + 2-Oxoglutarate + Oxygen <=> (S)-2-Hydroxyglutarate + Succinate + CO2 (R12216, EC 1.14.11.64). Catalysed by glutarate dioxygenase: B2G49_06005.
(6) (S)-2-Hydroxyglutarate <=> 2-Oxoglutarate. (S)-2-Hydroxyglutarate + Quinone <=> 2-Oxoglutarate + Hydroquinone (R12217, EC 1.1.5.13). Catalysed by (S)-2-hydroxyglutarate dehydrogenase: B2G49_06000, B2G49_13005.
(7) From the product of step 4: Glutarate <=> Glutaryl-CoA. Reaction R13035.
(8) Glutaryl-CoA <=> Crotonoyl-CoA. Glutaryl-CoA + Electron-transferring flavoprotein <=> Crotonoyl-CoA + Reduced electron-transferring flavoprotein + CO2 (R02488, EC 1.3.8.6). Catalysed by glutaryl-CoA dehydrogenase: B2G49_13015.
(9) Crotonoyl-CoA <=> (S)-3-Hydroxybutanoyl-CoA. (S)-3-Hydroxybutanoyl-CoA <=> Crotonoyl-CoA + H2O (R03026, EC 4.2.1.17). Catalysed by enoyl-CoA hydratase: B2G49_16845; 3-hydroxyacyl-CoA dehydrogenase / enoyl-CoA hydratase / 3-hydroxybutyryl-CoA epimerase / enoyl-CoA isomerase: B2G49_09960.
(10) (S)-3-Hydroxybutanoyl-CoA <=> Acetoacetyl-CoA. (S)-3-Hydroxybutanoyl-CoA + NAD+ <=> Acetoacetyl-CoA + NADH + H+ (R01975, EC 1.1.1.35). Catalysed by 3-hydroxyacyl-CoA dehydrogenase / enoyl-CoA hydratase / 3-hydroxybutyryl-CoA epimerase / enoyl-CoA isomerase: B2G49_09960; 3-hydroxyacyl-CoA dehydrogenase: B2G49_16490, B2G49_17510, B2G49_20280.
(11) Acetoacetyl-CoA <=> Acetyl-CoA. 2 Acetyl-CoA <=> CoA + Acetoacetyl-CoA (R00238, EC 2.3.1.16, 2.3.1.9). Catalysed by acetyl-CoA C-acetyltransferase: B2G49_10000, B2G49_10110, B2G49_14610, B2G49_17515; acetyl-CoA acyltransferase: B2G49_09955, B2G49_18280.

[Formaldehyde assimilation, serine pathway (module M00346, partly present)]
(1) Glycine <=> L-Serine. 5,10-Methylenetetrahydrofolate + Glycine + H2O <=> Tetrahydrofolate + L-Serine (R00945, EC 2.1.2.1). Catalysed by glycine hydroxymethyltransferase: glyA (B2G49_02040), glyA (B2G49_10710), glyA (B2G49_16330).
(2) L-Serine <=> Hydroxypyruvate. Reaction R00588.
(3) Hydroxypyruvate <=> D-Glycerate. D-Glycerate + NAD+ <=> Hydroxypyruvate + NADH + H+ (R01388, EC 1.1.1.29, 1.1.1.81). Catalysed by glycerate dehydrogenase: B2G49_07085; glyoxylate/hydroxypyruvate reductase: B2G49_12690, B2G49_17485.
(4) D-Glycerate <=> 2-Phospho-D-glycerate. D-Glycerate + ATP <=> 2-Phospho-D-glycerate + ADP (R08572, EC 2.7.1.165). Catalysed by glycerate 2-kinase: B2G49_21615; glycerate 2-kinase: B2G49_16720.
(5) 2-Phospho-D-glycerate <=> Phosphoenolpyruvate. 2-Phospho-D-glycerate <=> Phosphoenolpyruvate + H2O (R00658, EC 4.2.1.11). Catalysed by enolase 1/2/3: B2G49_12925.
(6) Phosphoenolpyruvate <=> Oxaloacetate. Reaction R00345 (B2G49_05715), as in step 3 of module M00173.
(7) Oxaloacetate <=> (S)-Malate. Reaction R00342 (B2G49_04050), as in step 8 of module M00982.
(8) (S)-Malate <=> L-Malyl-CoA. Reaction R01256.
(9) L-Malyl-CoA <=> Glyoxylate. Reaction R00473.
(10) Glyoxylate <=> Glycine. Reaction R00588.
